One subsystem of Lachnobacterium_bovis_NK4B19_[LacbovNK4B19_FD]-draft (thh32/MiMiC2), a genome-scale metabolic model of Lachnobacterium bovis NK4B19: 64 reactions and 3 genes.

1. (S)-3-Hydroxybutanoyl-CoA:NAD+ oxidoreductase, EC 1.1.1.35
   NAD + (S)-3-Hydroxybutyryl-CoA <=> H+ + NADH + Acetoacetyl-CoA  (cytosol)
   Genes: scaffold00006_20334_19495

2. 3-Hydroxypropionyl-CoA hydro-lyase, EC 4.2.1.17
   3-Hydroxypropanoyl-CoA <=> H2O + Acrylyl-CoA  (cytosol)
   Genes: scaffold00006_20334_19495 and scaffold00029_26663_27433

3. 3-Hydroxyisopentyl-CoA hydro-lyase, EC 4.2.1.17
   3-Hydroxyisovaleryl-CoA <=> H2O + H+ + Dimethylacryloyl-CoA  (cytosol)
   Genes: scaffold00006_20334_19495 and scaffold00029_26663_27433

4. 3-methylcrotonyl-CoA:acetyl-CoA C-acyltransferase, EC 2.3.1.16
   CoA + 5-Methyl-3-oxo-4-hexenoyl-CoA <=> H+ + Acetyl-CoA + Dimethylacryloyl-CoA  (cytosol)
   Genes: scaffold00006_21647_20463

5. acetyl-CoA:propanoyl-CoA 2-C-acetyltransferase, EC 2.3.1.16
   Acetyl-CoA + Propionyl-CoA <=> CoA + 2-Methylacetoacetyl-CoA  (cytosol)
   Genes: scaffold00006_21647_20463

6. butanoyl-CoA:acetyl-CoA C-butanoyltransferase, EC 2.3.1.16
   Acetyl-CoA + Butyryl-CoA <=> CoA + 3-Oxohexanoyl-CoA  (cytosol)
   Genes: scaffold00006_21647_20463

7. (S)-Hydroxyhexanoyl-CoA:NAD+ oxidoreductase, EC 1.1.1.35
   NAD + (S)-Hydroxyhexanoyl-CoA <=> H+ + NADH + 3-Oxohexanoyl-CoA  (cytosol)
   Genes: scaffold00006_20334_19495

8. Octanoyl-CoA:acetyl-CoA C-acyltransferase, EC 2.3.1.16
   Acetyl-CoA + Octanoyl-CoA <=> CoA + 3-Oxodecanoyl-CoA  (cytosol)
   Genes: scaffold00006_21647_20463

9. (S)-Hydroxydecanoyl-CoA:NAD+ oxidoreductase, EC 1.1.1.35
   NAD + (S)-Hydroxydecanoyl-CoA <=> H+ + NADH + 3-Oxodecanoyl-CoA  (cytosol)
   Genes: scaffold00006_20334_19495

10. myristoyl-CoA:acetylCoA C-myristoyltransferase, EC 2.3.1.16
   Acetyl-CoA + Myristoyl-CoA <=> CoA + 3-Oxopalmitoyl-CoA  (cytosol)
   Genes: scaffold00006_21647_20463

11. (S)-3-Hydroxyhexadecanoyl-CoA:NAD+ oxidoreductase, EC 1.1.1.35
   NAD + (S)-3-Hydroxyhexadecanoyl-CoA <=> H+ + NADH + 3-Oxopalmitoyl-CoA  (cytosol)
   Genes: scaffold00006_20334_19495

12. Decanoyl-CoA:acetyl-CoA C-acyltransferase, EC 2.3.1.16
   Acetyl-CoA + Decanoyl-CoA <=> CoA + 3-Oxododecanoyl-CoA  (cytosol)
   Genes: scaffold00006_21647_20463

13. (S)-3-Hydroxydodecanoyl-CoA:NAD+ oxidoreductase, EC 1.1.1.35
   NAD + (S)-3-Hydroxydodecanoyl-CoA <=> H+ + NADH + 3-Oxododecanoyl-CoA  (cytosol)
   Genes: scaffold00006_20334_19495

14. Hexanoyl-CoA:acetyl-CoA C-acyltransferase, EC 2.3.1.16
   Acetyl-CoA + Hexanoyl-CoA <=> CoA + 3-Oxooctanoyl-CoA  (cytosol)
   Genes: scaffold00006_21647_20463

15. (S)-Hydroxyoctanoyl-CoA:NAD+ oxidoreductase, EC 1.1.1.35
   NAD + (S)-Hydroxyoctanoyl-CoA <=> H+ + NADH + 3-Oxooctanoyl-CoA  (cytosol)
   Genes: scaffold00006_20334_19495

16. rxn03796, EC 2.3.1.16
   CoA + Benzoyl acetyl-CoA <=> H+ + Acetyl-CoA + Benzoyl-CoA  (cytosol)
   Genes: scaffold00006_21647_20463

17. Acyl-CoA:acetyl-CoA C-acyltransferase, EC 2.3.1.16
   Acetyl-CoA + Acyl-CoA <=> CoA + 3-Oxoacyl-CoA  (cytosol)
   Genes: scaffold00006_21647_20463

18. (3S)-3-Hydroxyacyl-CoA:NAD+ oxidoreductase, EC 1.1.1.35
   NAD + (S)-3-Hydroxyacyl-CoA <=> H+ + NADH + 3-Oxoacyl-CoA  (cytosol)
   Genes: scaffold00006_20334_19495

19. Lauroyl-CoA:acetyl-CoA C-acyltransferase, EC 2.3.1.16
   Acetyl-CoA + Lauroyl-CoA <=> CoA + 3-Oxotetradecanoyl-CoA  (cytosol)
   Genes: scaffold00006_21647_20463

20. (S)-3-Hydroxytetradecanoyl-CoA:NAD+ oxidoreductase, EC 1.1.1.35
   H+ + NADH + 3-Oxotetradecanoyl-CoA => NAD + (S)-3-Hydroxytetradecanoyl-CoA  (cytosol)
   Genes: scaffold00006_20334_19495

21. (S)-3-Hydroxytetradecanoyl-CoA hydro-lyase, EC 4.2.1.17
   (S)-3-Hydroxytetradecanoyl-CoA <=> H2O + (2E)-Tetradecenoyl-CoA  (cytosol)
   Genes: scaffold00006_20334_19495 and scaffold00029_26663_27433

22. rxn07681, EC 2.3.1.16
   Acetyl-CoA + OPC6-CoA <=> CoA + 3-Oxo-OPC8-CoA  (cytosol)
   Genes: scaffold00006_21647_20463

23. rxn07680, EC 1.1.1.35
   NAD + 3-Hydroxy-OPC8-CoA <=> H+ + NADH + 3-Oxo-OPC8-CoA  (cytosol)
   Genes: scaffold00006_20334_19495

24. rxn07685, EC 2.3.1.16
   Acetyl-CoA + OPC4-CoA <=> CoA + 3-Oxo-OPC6-CoA  (cytosol)
   Genes: scaffold00006_21647_20463

25. rxn07684, EC 1.1.1.35
   NAD + 3-Hydroxy-OPC6-CoA <=> H+ + NADH + 3-Oxo-OPC6-CoA  (cytosol)
   Genes: scaffold00006_20334_19495

26. rxn07689, EC 2.3.1.16
   Acetyl-CoA + (+)-7-Isojasmonic acid CoA <=> CoA + 3-Oxo-OPC4-CoA  (cytosol)
   Genes: scaffold00006_21647_20463

27. rxn07688, EC 1.1.1.35
   NAD + 3-Hydroxy-OPC4-CoA <=> H+ + NADH + 3-Oxo-OPC4-CoA  (cytosol)
   Genes: scaffold00006_20334_19495

28. rxn07727, EC 2.3.1.16
   Acetyl-CoA + (4Z,7Z,10Z,13Z,16Z,19Z)-Docosahexaenoyl-CoA <=> CoA + (6Z,9Z,12Z,15Z,18Z,21Z)-3-Oxotetracosahexa-6,9,12,15,18,21-enoyl-CoA  (cytosol)
   Genes: scaffold00006_21647_20463

29. rxn07743, EC 2.3.1.16
   Acetyl-CoA + (4Z,7Z,10Z,13Z,16Z)-Docosapentaenoyl-CoA <=> CoA + (6Z,9Z,12Z,15Z,18Z)-3-Oxotetracosapenta-6,9,12,15,18-enoyl-CoA  (cytosol)
   Genes: scaffold00006_21647_20463

30. 7-methyl-3-oxo-6-octenoyl-CoA:acetyl-CoA C-acyltransferase, EC 2.3.1.16
   CoA + 7-Methyl-3-oxo-6-octenoyl-CoA <=> Acetyl-CoA + 5-Methylhex-4-enoyl-CoA  (cytosol)
   Genes: scaffold00006_21647_20463

31. (S)-3-Hydroxydodecanoyl-CoA hydro-lyase, EC 4.2.1.17
   (S)-3-Hydroxydodecanoyl-CoA <=> H2O + (2E)-Dodecenoyl-CoA  (cytosol)
   Genes: scaffold00006_20334_19495 and scaffold00029_26663_27433

32. (2S,3S)-3-Hydroxy-2-methylbutanoyl-CoA hydro-liase, EC 4.2.1.17
   2-methyl-3-hydroxy-butyryl-CoA <=> H2O + Tiglyl-CoA  (cytosol)
   Genes: scaffold00006_20334_19495 and scaffold00029_26663_27433

33. Enoyl-CoA-hydratase-1, EC 4.2.1.17
   H2O + H+ + Tiglyl-CoA <=> 3-Hydroxy-2-methyl-butyryl-CoA  (cytosol)
   Genes: scaffold00006_20334_19495 and scaffold00029_26663_27433

34. (S)-3-Hydroxyisobutyryl-CoA hydro-lyase, EC 4.2.1.17
   H2O + Methacrylyl-CoA <=> (S)-3-Hydroxyisobutyryl-CoA  (cytosol)
   Genes: scaffold00006_20334_19495 and scaffold00029_26663_27433

35. (S)-3-Hydroxyhexadecanoyl-CoA hydro-lyase, EC 4.2.1.17
   (S)-3-Hydroxyhexadecanoyl-CoA <=> H2O + (2E)-Hexadecenoyl-CoA  (cytosol)
   Genes: scaffold00006_20334_19495 and scaffold00029_26663_27433

36. (S)-Hydroxydecanoyl-CoA hydro-lyase, EC 4.2.1.17
   (S)-Hydroxydecanoyl-CoA <=> H2O + (2E)-Decenoyl-CoA  (cytosol)
   Genes: scaffold00006_20334_19495 and scaffold00029_26663_27433

37. (S)-Hydroxyoctanoyl-CoA hydro-lyase, EC 4.2.1.17
   (S)-Hydroxyoctanoyl-CoA <=> H2O + (2E)-Octenoyl-CoA  (cytosol)
   Genes: scaffold00006_20334_19495 and scaffold00029_26663_27433

38. (S)-Hydroxyhexanoyl-CoA hydro-lyase, EC 4.2.1.17
   (S)-Hydroxyhexanoyl-CoA <=> H2O + (2E)-Hexenoyl-CoA  (cytosol)
   Genes: scaffold00006_20334_19495 and scaffold00029_26663_27433

39. 3alpha,7alpha,24-trihydroxy-5beta-cholestanoyl-CoA:NAD+ oxidoreductase, EC 1.1.1.35
   NAD + 3alpha,7alpha,24-Trihydroxy-5beta-cholestanoyl-CoA <=> H+ + NADH + 3alpha,7alpha-Dihydroxy-5beta-24-oxocholestanoyl-CoA  (cytosol)
   Genes: scaffold00006_20334_19495

40. acetyl-CoA C-acyltransferase, putative / 3-ketoacyl-CoA thiolase, putative, EC 2.3.1.16
   CoA + 3alpha,7alpha-Dihydroxy-5beta-24-oxocholestanoyl-CoA => Propionyl-CoA + Chenodeoxyglycocholoyl-CoA  (cytosol)
   Genes: scaffold00006_21647_20463

41. 3alpha,7alpha,12alpha,24-tetrahydroxy-5beta-cholestanoyl-CoA:NAD+ oxidoreductase, EC 1.1.1.35
   NAD + 3alpha,7alpha,12alpha,24-Tetrahydroxy-5beta-cholestanoyl-CoA <=> H+ + NADH + 3alpha,7alpha,12alpha-Trihydroxy-5beta-24-oxocholestanoyl-CoA  (cytosol)
   Genes: scaffold00006_20334_19495

42. 3alpha,7alpha,12alpha,24-tetrahydroxy-5beta-cholestanoyl-CoA:NAD+ oxidoreductase, EC 1.1.1.35
   NAD + (24R,25R)-3alpha,7alpha,12alpha,24-Tetrahydroxy-5beta-cholestan-26- oyl-CoA <=> H+ + NADH + 3alpha,7alpha,12alpha-Trihydroxy-5beta-24-oxocholestanoyl-CoA  (cytosol)
   Genes: scaffold00006_20334_19495

43. (3S)-3-Hydroxyacyl-CoA:NAD+ oxidoreductase, EC 1.1.1.35
   NAD + (Hydroxymethylphenyl)succinyl-CoA <=> H+ + NADH + Benzoylsuccinyl-CoA  (cytosol)
   Genes: scaffold00006_20334_19495

44. cis-2-Methyl-5-isopropylhexa-2,5-dienoyl-CoA hydro-lyase, EC 4.2.1.17
   H2O + cis-2-Methyl-5-isopropylhexa-2,5-dienoyl-CoA <=> 3-Hydroxy-2,6-dimethyl-5-methylene-heptanoyl-CoA  (cytosol)
   Genes: scaffold00006_20334_19495 and scaffold00029_26663_27433

45. trans-2-Methyl-5-isopropylhexa-2,5-dienoyl-CoA hydro-lyase, EC 4.2.1.17
   H2O + trans-2-Methyl-5-isopropylhexa-2,5-dienoyl-CoA <=> 3-Hydroxy-2,6-dimethyl-5-methylene-heptanoyl-CoA  (cytosol)
   Genes: scaffold00006_20334_19495 and scaffold00029_26663_27433

46. (S)-3-hydroxyacyl-CoA:NAD+ oxidoreductase, EC 1.1.1.157
   H+ + NADH + 3-Oxoadipyl-CoA => NAD + (3S)-3-Hydroxyadipyl-CoA  (cytosol)
   Genes: scaffold00006_20334_19495

47. (3S)-3-hydroxyacyl-CoA hydro-lyase, EC 4.2.1.17
   H2O + 5-Carboxy-2-pentenoyl-CoA <=> H+ + (3S)-3-Hydroxyadipyl-CoA  (cytosol)
   Genes: scaffold00006_20334_19495 and scaffold00029_26663_27433

48. (3S)-3-Hydroxyacyl-CoA hydro-lyase, EC 4.2.1.17
   (S)-3-Hydroxyacyl-CoA <=> H2O + trans-2-Enoyl-CoA  (cytosol)
   Genes: scaffold00006_20334_19495 and scaffold00029_26663_27433

49. (3R)-3-Hydroxyacyl-CoA hydro-lyase, EC 4.2.1.17
   (R)-3-Hydroxyacyl-CoA <=> H2O + cis-2,3-Dehydroacyl-CoA  (cytosol)
   Genes: scaffold00006_20334_19495 and scaffold00029_26663_27433

50. rxn07679, EC 4.2.1.17
   3-Hydroxy-OPC8-CoA <=> H2O + trans-2-Enoyl-OPC8-CoA  (cytosol)
   Genes: scaffold00006_20334_19495 and scaffold00029_26663_27433

51. rxn07683, EC 4.2.1.17
   3-Hydroxy-OPC6-CoA <=> H2O + trans-2-Enoyl-OPC6-CoA  (cytosol)
   Genes: scaffold00006_20334_19495 and scaffold00029_26663_27433

52. rxn07687, EC 4.2.1.17
   3-Hydroxy-OPC4-CoA <=> H2O + trans-2-Enoyl-OPC4-CoA  (cytosol)
   Genes: scaffold00006_20334_19495 and scaffold00029_26663_27433

53. 3-hydroxy-5-methylhex-4-enoyl-CoA hydro-lyase, EC 4.2.1.17
   H2O + (2E)-5-Methylhexa-2,4-dienoyl-CoA <=> 3-Hydroxy-5-methylhex-4-enoyl-CoA  (cytosol)
   Genes: scaffold00006_20334_19495 and scaffold00029_26663_27433

54. 3-hydroxy-5-methylhex-4-enoyl-CoA:NAD+ oxidoreductase, EC 1.1.1.35
   NAD + 3-Hydroxy-5-methylhex-4-enoyl-CoA <=> H+ + NADH + 5-Methyl-3-oxo-4-hexenoyl-CoA  (cytosol)
   Genes: scaffold00006_20334_19495

55. 3-hydroxyacyl-CoA dehydratase (3-hydroxyoctadecanoyl-CoA), EC 4.2.1.17
   (S)-3-Hydroxyoctadecanoyl-CoA <=> H2O + (2E)-Octadecenoyl-CoA  (cytosol)
   Genes: scaffold00006_20334_19495 and scaffold00029_26663_27433

56. 3-hydroxyacyl-CoA dehydrogenase (3-oxooctadecanoyl-CoA), EC 1.1.1.35
   NAD + (S)-3-Hydroxyoctadecanoyl-CoA => H+ + NADH + 3-Oxostearoyl-CoA  (cytosol)
   Genes: scaffold00006_20334_19495

57. 3-ketoacyl-CoA thiolase, EC 2.3.1.16
   CoA + 3-Oxostearoyl-CoA => H+ + Acetyl-CoA + Palmitoyl-CoA  (cytosol)
   Genes: scaffold00006_21647_20463

58. acyl-CoA oxidase (hexadecanoyl-CoA), peroxisomal, EC 1.3.3.6
   O2 + Palmitoyl-CoA => H2O2 + (2E)-Hexadecenoyl-CoA  (cytosol)

59. acyl-CoA oxidase (octadecanoyl-CoA), peroxisomal, EC 1.3.3.6
   H+ + O2 + strcoa => H2O2 + (2E)-Octadecenoyl-CoA  (cytosol)

60. acyl-CoA oxidase, EC 1.3.3.6
   O2 + Myristoyl-CoA => H2O2 + (2E)-Tetradecenoyl-CoA  (cytosol)

61. acyl-CoA oxidase (dodecanoyl-CoA), peroxisomal, EC 1.3.3.6
   O2 + Lauroyl-CoA => H2O2 + (2E)-Dodecenoyl-CoA  (cytosol)

62. acyl-CoA oxidase (decanoyl-CoA), peroxisomal, EC 1.3.3.6
   O2 + Decanoyl-CoA => H2O2 + (2E)-Decenoyl-CoA  (cytosol)

63. Enoyl-CoA hydratase, EC 4.2.1.17
   H2O + H+ + Methacrylyl-CoA <=> 3-Hydroxyisobutyryl-CoA  (cytosol)
   Genes: scaffold00006_20334_19495 and scaffold00029_26663_27433

64. 3-Hydroxy-2-methylpropanoate:NAD+ oxidoreductase, EC 1.1.1.35
   NAD + (2R)-3-hydroxy-2-methylpropanoate <=> H+ + NADH + (2S)-2-methyl-3-oxopropanoate  (cytosol)
   Genes: scaffold00006_20334_19495

Subsystem: fatty acid beta-oxidation II (peroxisome)